One subsystem of AGORA 1.03 Helicobacter bilis ATCC 43879, a genome-scale metabolic model of Helicobacter bilis ATCC 43879: 24 reactions and 11 genes.

1. 4-amino-4-deoxychorismate synthase, EC 2.6.1.85
   chorismate + L-glutamine → 4-amino-4-deoxychorismate + L-glutamate(1-)  (cytosol)
   Genes: 613026.4.peg.116 or 613026.4.peg.1900 or 613026.4.peg.86

2. 4-aminobenzoate synthase, EC 4.1.3.38
   4-amino-4-deoxychorismate → 4-Aminobenzoate + proton + pyruvate  (cytosol)
   Genes: 613026.4.peg.1900 or 613026.4.peg.86

3. dihydropteroate synthase
   2-Amino-4-hydroxy-6-hydroxymethyl-7,8-dihydropteridine + 4-Aminobenzoate → Dihydropteroate + Water  (cytosol)
   Genes: 613026.4.peg.1416

4. dihydrofolate synthase, EC 6.3.2.12, 6.3.2.17
   ATP + Dihydropteroate + L-glutamate(1-) → ADP + 7,8-Dihydrofolate + proton + hydrogenphosphate  (cytosol)
   Genes: 613026.4.peg.1109

5. dihydrofolate reductase
   7,8-Dihydrofolate + Nicotinamide adenine dinucleotide phosphate ⇌ Folate + Nicotinamide adenine dinucleotide phosphate - reduced  (cytosol)
   Genes: 613026.4.peg.1416

6. Dihydrofolate Reductase, EC 1.5.1.3
   7,8-Dihydrofolate + proton + Nicotinamide adenine dinucleotide phosphate - reduced ⇌ Nicotinamide adenine dinucleotide phosphate + 5,6,7,8-Tetrahydrofolate  (cytosol)
   Genes: 613026.4.peg.1416

7. Folylpolyglutamate Synthetase
   ATP + 4 L-glutamate(1-) + 5,6,7,8-Tetrahydrofolate → pentaglutamyl folate (THF) + ADP + 3 Water + proton + hydrogenphosphate  (cytosol)
   Genes: 613026.4.peg.1109

8. TetrahydrofolateL-glutamate gamma-ligase (ADP-forming), EC 6.3.2.17
   ATP + L-glutamate(1-) + 5,6,7,8-Tetrahydrofolate → ADP + proton + hydrogenphosphate + Tetrahydrofolyl-[Glu](2)  (cytosol)
   Genes: 613026.4.peg.1109

9. dihydropteroate synthase, EC 2.5.1.15
   4-Aminobenzoate + 6-hydroxymethyl-dihydropterin pyrophosphate → Dihydropteroate + Diphosphate  (cytosol)
   Genes: 613026.4.peg.1416

10. dihydropteroate synthase, EC 2.5.1.15
   2-Amino-4-hydroxy-6-hydroxymethyl-7,8-dihydropteridine diphosphate + 4-Aminobenzoate → Dihydropteroate + Diphosphate  (cytosol)
   Genes: 613026.4.peg.1416

11. Folylpolyglutamate Synthetase (10Fthf)
   10-Formyltetrahydrofolate + ATP + 4 L-glutamate(1-) → 10-formyltetrahydrofolate-[Glu](5) + ADP + 3 Water + proton + hydrogenphosphate  (cytosol)
   Genes: 613026.4.peg.1109

12. alkaline phosphatase (Dihydroneopterin), EC 3.1.3.1
   7,8-dihydroneopterin 3-triphosphate(4-) + 3 Water → Dihydroneopterin + 2 proton + 3 hydrogenphosphate  (cytosol)

13. dihydroneopterin aldolase
   Dihydroneopterin → 2-Amino-4-hydroxy-6-hydroxymethyl-7,8-dihydropteridine + glycolaldehyde  (cytosol)
   Genes: 613026.4.peg.2113

14. dihydroneopterin aldolase
   Dihydroneopterin → 6-hydroxymethyl dihydropterin + glycolaldehyde  (cytosol)
   Genes: 613026.4.peg.2113

15. 5-Formethyltetrahydrofolate Cyclo-Ligase, EC 6.3.3.2
   5-formyltetrahydrofolate(2-) + ATP → ADP + 5,10-Methenyltetrahydrofolate + hydrogenphosphate  (cytosol)
   Genes: 613026.4.peg.2153

16. Methenyltetrahydrofolate Cyclohydrolase, EC 1.5.1.15, 3.5.4.9
   Water + 5,10-Methenyltetrahydrofolate ⇌ 10-Formyltetrahydrofolate + proton  (cytosol)
   Genes: 613026.4.peg.1460

17. formyltetrahydrofolate deformylase, EC 3.5.1.10
   10-Formyltetrahydrofolate + Water → Formate + proton + 5,6,7,8-Tetrahydrofolate  (cytosol)
   Genes: 613026.4.peg.2262

18. Methylenetetrahydrofolate Dehydrogenase (NADP), EC 1.5.1.5
   5,10-Methylenetetrahydrofolate + Nicotinamide adenine dinucleotide phosphate ⇌ 5,10-Methenyltetrahydrofolate + Nicotinamide adenine dinucleotide phosphate - reduced  (cytosol)
   Genes: 613026.4.peg.1460

19. methylenetetrahydrofolate reductase NADPH2
   5-Methyltetrahydrofolate + Nicotinamide adenine dinucleotide phosphate ⇌ 2 proton + 5,10-Methylenetetrahydrofolate + Nicotinamide adenine dinucleotide phosphate - reduced  (cytosol)
   Genes: 613026.4.peg.1221

20. 5-Methyltetrahydrofolate:NAD+ Oxidoreductase / Ec:1.5.1.20
   5-Methyltetrahydrofolate + Nicotinamide adenine dinucleotide ⇌ 2 proton + 5,10-Methylenetetrahydrofolate + Nicotinamide adenine dinucleotide - reduced  (cytosol)
   Genes: 613026.4.peg.1221

21. GTP 7, 8-8, 9-Dihydrolase, EC 3.5.4.16
   GTP + Water → Formamidopyrimidine nucleoside triphosphate  (cytosol)
   Genes: 613026.4.peg.1434

22. Formamidopyrimidine Nucleoside Triphosphate 7, 8-8, 9-Dihydrolase, EC 3.5.4.16
   Formamidopyrimidine nucleoside triphosphate + Water → 2,5-Diaminopyrimidine nucleoside triphosphate + Formate + proton  (cytosol)
   Genes: 613026.4.peg.1434

23. GTP 7, 8-8, 9-Dihydrolase, EC 3.5.4.16
   2,5-Diaminopyrimidine nucleoside triphosphate → 2,5-Diamino-6-(5-triphosphoryl-3,4-trihydroxy-2-oxopentyl)- amino-4-oxopyrimidine  (cytosol)
   Genes: 613026.4.peg.1434

24. 2-Amino-4-Hydroxy-6- (Erythro-1, 2, 3-Trihydroxypropyl) Dihydropteridine Triphosphate 7, 8-8, 9-Dihydrolase, EC 3.5.4.16
   7,8-dihydroneopterin 3-triphosphate(4-) + Water → 2,5-Diamino-6-(5-triphosphoryl-3,4-trihydroxy-2-oxopentyl)- amino-4-oxopyrimidine  (cytosol)
   Genes: 613026.4.peg.1434

Subsystem: Folate metabolism